AGORA2 Streptococcus mutans TCI 399: Lysine metabolism
Organism: Streptococcus mutans TCI 399
11 reactions and 11 genes.

reaction | equation | compartment | EC | gene rule | PMID
Lysine biosynthesis AAA pathway 2/AcetylCoA to Lysine | N2-Acetyl-L-aminoadipyl-delta-phosphate + NADPH → N2-Acetyl-L-aminoadipate semialdehyde + NADP+ + phosphate | cytosol | - | K3W_RS0104415 or I6L88_RS04405 [WP_002263802.1] | -
Acetyl-L,L-diaminopimelate aminotransferase | 2-Oxoglutarate + N6-Acetyl-LL-2,6-diaminoheptanedioate ⇌ N Acetyl L 2 amino 6 oxopimelate + L-glutamate | cytosol | 2.6.1.- | K3W_RS0100140 | -
N6-(L-1,3-Dicarboxypropyl)-L-lysine:NAD+ oxidoreductase | H2O + NAD+ + L-saccharopinate(1-) ⇌ L-allysine + L-glutamate + H+ + NADH | cytosol | - | I6L88_RS03120 [WP_002268538.1] | -
N2-(D-1-carboxylethyl)-L-lysine:NADP+ oxidoreductase (L-lysine-forming) | H2O + Lysopine + NADP+ ⇌ H+ + L-lysine + NADPH + Pyruvate | cytosol | - | K3W_RS0108885 or WP_002263447.1 | -
dihydrodipicolinate synthase | L-Aspartate 4-semialdehyde + Pyruvate → 2,3-Dihydrodipicolinate + 2 H2O + H+ | cytosol | 4.3.3.7 | - | -
dihydrodipicolinate reductase (NADPH) | 2,3-Dihydrodipicolinate + H+ + NADPH → NADP+ + 2,3,4,5-Tetrahydrodipicolinate | cytosol | 1.3.1.26 | WP_002262047.1 | -
2,3,4,5-Tetrahydrodipicolinate:NAD+ oxidoreductase | NAD+ + 2,3,4,5-Tetrahydrodipicolinate ⇌ 2,3-Dihydrodipicolinate + H+ + NADH | cytosol | - | WP_002262047.1 | -
N-acetyl-L,L-diaminopimelate deacetylase irreversible | H2O + N6-Acetyl-LL-2,6-diaminoheptanedioate → LL-2,6-Diaminoheptanedioate + Acetate | cytosol | - | K3W_RS0101370 | -
diaminopimelate epimerase | LL-2,6-Diaminoheptanedioate ⇌ meso-2,6-Diaminoheptanedioate | cytosol | 5.1.1.7 | I6L88_RS05240 [WP_002261952.1] | -
diaminopimelate decarboxylase | meso-2,6-Diaminoheptanedioate + H+ → CO2 + L-lysine | cytosol | 4.1.1.20 | K3W_RS0107765 or WP_002262554.1 | -
L-2-Amino-6-oxopimelate conversion to 2,3,4,5-Tetrahydrodipicolinate (spontaneous) | L-2-Amino-6-oxopimelate → H2O + H+ + 2,3,4,5-Tetrahydrodipicolinate | cytosol | - | - | -

Genes: K3W_RS0104415, I6L88_RS04405, K3W_RS0100140, K3W_RS0108885, WP_002263447.1, K3W_RS0101370, K3W_RS0107765, WP_002262554.1, I6L88_RS05240, WP_002262047.1, I6L88_RS03120